MetaCyc:UDP-alpha-D-glucose biosynthesis in an organism or community that the file does not name
Subsystem of Model Exported from COBRA Toolbox (emilpaulitz/PCM), a genome-scale metabolic model of an organism or community that the file does not name. It holds 3 reactions and 2 genes.

1. Phosphoglucomutase (PGM_h), EC 5.4.2.2
   beta-D-glucose 6-phosphate <=> Glucose 1-phosphate  (chloroplast)
   Genes: ATBur_0_5G50720

2. alpha-D-glucose 1,6-phosphomutase (R08639), EC 5.4.2.2
   2 H+, proton + Glucose 1-phosphate <=> D-Glucose 6-phosphate  (chloroplast)
   Genes: ATBur_0_5G50720

3. UDPG pyrophosphorylase (UGPase_h), EC 2.7.7.9
   Uridine triphosphate + H+, proton + Glucose 1-phosphate <=> Diphosphate, Pyrophosphate + UDP-Glucose  (chloroplast)
   Genes: ATBur_0_3G51180